A KEGG organism pathway
Organism: Mycoplasma capricolum subsp. capripneumoniae ILRI181 (Prokaryotes > Bacteria > Mycoplasmatota > Mycoplasma)
Derived from the reference map by orthology, which does not show that the pathway is active here.

## Reactions
* L-Tyrosine => L-Tyrosyl-tRNA(Tyr). ATP + L-Tyrosine + tRNA(Tyr) <=> AMP + Diphosphate + L-Tyrosyl-tRNA(Tyr) (R02918, EC 6.1.1.1). Catalysed by tyrosyl-tRNA synthetase: tyrS (MCCPILRI181_00752).
* L-Alanine => L-Alanyl-tRNA. ATP + L-Alanine + tRNA(Ala) <=> AMP + Diphosphate + L-Alanyl-tRNA (R03038, EC 6.1.1.7). Catalysed by alanyl-tRNA synthetase: alaS (MCCPILRI181_00187).
* L-Arginine => L-Arginyl-tRNA(Arg). ATP + L-Arginine + tRNA(Arg) <=> AMP + Diphosphate + L-Arginyl-tRNA(Arg) (R03646, EC 6.1.1.19). Catalysed by arginyl-tRNA synthetase: argS (MCCPILRI181_00461).
* L-Asparagine => L-Asparaginyl-tRNA(Asn). ATP + L-Asparagine + tRNA(Asn) <=> AMP + Diphosphate + L-Asparaginyl-tRNA(Asn) (R03648, EC 6.1.1.22). Catalysed by asparaginyl-tRNA synthetase: asnS (MCCPILRI181_00967).
* L-Asparaginyl-tRNA(Asn) => L-Aspartyl-tRNA(Asn). L-Asparaginyl-tRNA(Asn) + L-Glutamate + Orthophosphate + ADP <=> L-Aspartyl-tRNA(Asn) + L-Glutamine + ATP + H2O (R04212, EC 6.3.5.6). Catalysed by aspartyl-tRNA(Asn)/glutamyl-tRNA(Gln) amidotransferase subunit A: gatA (MCCPILRI181_00829); aspartyl-tRNA(Asn)/glutamyl-tRNA(Gln) amidotransferase subunit B: gatB (MCCPILRI181_00828); aspartyl-tRNA(Asn)/glutamyl-tRNA(Gln) amidotransferase subunit C: GATC (MCCPILRI181_00830).
* L-Cysteine => L-Cysteinyl-tRNA(Cys). ATP + L-Cysteine + tRNA(Cys) <=> AMP + Diphosphate + L-Cysteinyl-tRNA(Cys) (R03650, EC 6.1.1.16). Catalysed by cysteinyl-tRNA synthetase: cysS (MCCPILRI181_00128).
* L-Glutamate => L-Glutamyl-tRNA(Gln). ATP + L-Glutamate + tRNA(Gln) <=> AMP + Diphosphate + L-Glutamyl-tRNA(Gln) (R03651, EC 6.1.1.24). Catalysed by nondiscriminating glutamyl-tRNA synthetase: gltX (MCCPILRI181_00152).
* Glutaminyl-tRNA => L-Glutamyl-tRNA(Gln). Glutaminyl-tRNA + L-Glutamate + Orthophosphate + ADP <=> L-Glutamyl-tRNA(Gln) + L-Glutamine + ATP + H2O (R03905, EC 6.3.5.7). Catalysed by aspartyl-tRNA(Asn)/glutamyl-tRNA(Gln) amidotransferase subunit A: gatA; aspartyl-tRNA(Asn)/glutamyl-tRNA(Gln) amidotransferase subunit B: gatB; aspartyl-tRNA(Asn)/glutamyl-tRNA(Gln) amidotransferase subunit C: GATC.
* Glycine => Glycyl-tRNA(Gly). ATP + Glycine + tRNA(Gly) <=> AMP + Diphosphate + Glycyl-tRNA(Gly) (R03654, EC 6.1.1.14). Catalysed by glycyl-tRNA synthetase: glyQS (MCCPILRI181_00597).
* L-Histidine => L-Histidyl-tRNA(His). ATP + L-Histidine + tRNA(His) <=> AMP + Diphosphate + L-Histidyl-tRNA(His) (R03655, EC 6.1.1.21). Catalysed by histidyl-tRNA synthetase: hisS (MCCPILRI181_00395).
* L-Isoleucine => L-Isoleucyl-tRNA(Ile). ATP + L-Isoleucine + tRNA(Ile) <=> AMP + Diphosphate + L-Isoleucyl-tRNA(Ile) (R03656, EC 6.1.1.5). Catalysed by isoleucyl-tRNA synthetase: ileS (MCCPILRI181_00477).
* L-Leucine => L-Leucyl-tRNA. ATP + L-Leucine + tRNA(Leu) <=> AMP + Diphosphate + L-Leucyl-tRNA (R03657, EC 6.1.1.4). Catalysed by leucyl-tRNA synthetase: leuS (MCCPILRI181_00775).
* L-Lysine => L-Lysyl-tRNA. ATP + L-Lysine + tRNA(Lys) <=> AMP + Diphosphate + L-Lysyl-tRNA (R03658, EC 6.1.1.6). Catalysed by lysyl-tRNA synthetase, class II: lysS (MCCPILRI181_00979).
* L-Methionine => L-Methionyl-tRNA. ATP + L-Methionine + tRNA(Met) <=> AMP + Diphosphate + L-Methionyl-tRNA (R03659, EC 6.1.1.10). Catalysed by methionyl-tRNA synthetase: metG (MCCPILRI181_00038).
* L-Methionyl-tRNA + 10-Formyltetrahydrofolate <=> Tetrahydrofolate + N-Formylmethionyl-tRNA (R03940, EC 2.1.2.9). Catalysed by methionyl-tRNA formyltransferase: fmt (MCCPILRI181_00615).
* L-Phenylalanine => L-Phenylalanyl-tRNA(Phe). ATP + L-Phenylalanine + tRNA(Phe) <=> AMP + Diphosphate + L-Phenylalanyl-tRNA(Phe) (R03660, EC 6.1.1.20). Catalysed by phenylalanyl-tRNA synthetase alpha chain: pheS (MCCPILRI181_00465); phenylalanyl-tRNA synthetase beta chain: pheT_1 (MCCPILRI181_00466).
* L-Proline => L-Prolyl-tRNA(Pro). ATP + L-Proline + tRNA(Pro) <=> AMP + Diphosphate + L-Prolyl-tRNA(Pro) (R03661, EC 6.1.1.15). Catalysed by prolyl-tRNA synthetase: proS (MCCPILRI181_00389).
* L-Serine => L-Seryl-tRNA(Ser). ATP + L-Serine + tRNA(Ser) <=> AMP + Diphosphate + L-Seryl-tRNA(Ser) (R03662, EC 6.1.1.11). Catalysed by seryl-tRNA synthetase: serS (MCCPILRI181_00982).
* L-Threonine => L-Threonyl-tRNA(Thr). ATP + L-Threonine + tRNA(Thr) <=> AMP + Diphosphate + L-Threonyl-tRNA(Thr) (R03663, EC 6.1.1.3). Catalysed by threonyl-tRNA synthetase: thrS (MCCPILRI181_00276).
* L-Tryptophan => L-Tryptophanyl-tRNA(Trp). ATP + L-Tryptophan + tRNA(Trp) <=> AMP + Diphosphate + L-Tryptophanyl-tRNA(Trp) (R03664, EC 6.1.1.2). Catalysed by tryptophanyl-tRNA synthetase: trpS (MCCPILRI181_00414).
* L-Valine => L-Valyl-tRNA(Val). ATP + L-Valine + tRNA(Val) <=> AMP + Diphosphate + L-Valyl-tRNA(Val) (R03665, EC 6.1.1.9). Catalysed by valyl-tRNA synthetase: valS (MCCPILRI181_00320).
* L-Aspartate => L-Aspartyl-tRNA(Asp). tRNA(Asp) + L-Aspartate + ATP <=> L-Aspartyl-tRNA(Asp) + Diphosphate + AMP (R05577, EC 6.1.1.12). Catalysed by aspartyl-tRNA synthetase: aspS (MCCPILRI181_00394).
* L-Glutamate => L-Glutamyl-tRNA(Glu). tRNA(Glu) + L-Glutamate + ATP <=> L-Glutamyl-tRNA(Glu) + Diphosphate + AMP (R05578, EC 6.1.1.24). Catalysed by nondiscriminating glutamyl-tRNA synthetase: gltX.
* L-Serine => L-Seryl-tRNA(Sec). ATP + L-Serine + tRNA(Sec) <=> AMP + Diphosphate + L-Seryl-tRNA(Sec) (R08218, EC 6.1.1.11). Catalysed by seryl-tRNA synthetase: serS.

## Other genes on the map
* MCCPILRI181_00871: tRNA-Ala [K14218]
* MCCPILRI181_00635: tRNA-Arg [K14219]
* MCCPILRI181_00869: tRNA-Arg [K14219]
* MCCPILRI181_00821: tRNA-Asn [K14220]
* MCCPILRI181_00876: tRNA-Asp [K14221]
* MCCPILRI181_00901: tRNA-Cys [K14222]
* MCCPILRI181_00491: tRNA-Gln [K14223]
* MCCPILRI181_00820: tRNA-Glu [K14224]
* MCCPILRI181_00403: tRNA-Gly [K14225]
* MCCPILRI181_00763: tRNA-His [K14226]
* MCCPILRI181_00776: tRNA-Ile [K14227]
* MCCPILRI181_00493: tRNA-Leu [K14228]
* MCCPILRI181_00579: tRNA-Leu [K14228]
* MCCPILRI181_00975: tRNA-Leu [K14228]
* MCCPILRI181_00076: tRNA-Lys [K14229]
* MCCPILRI181_00974: tRNA-Lys [K14229]
* MCCPILRI181_00492: tRNA-Lys [K14229]
* MCCPILRI181_00873: tRNA-Met [K14230]
* MCCPILRI181_00875: tRNA-Met [K14230]
* MCCPILRI181_00872: tRNA-Met [K14230]
* MCCPILRI181_00877: tRNA-Phe [K14231]
* MCCPILRI181_00870: tRNA-Pro [K14232]
* MCCPILRI181_00874: tRNA-Ser [K14233]
* MCCPILRI181_00387: tRNA-Ser [K14233]
* MCCPILRI181_00489: tRNA-Thr [K14234]
* MCCPILRI181_00818: tRNA-Thr [K14234]
* MCCPILRI181_00757: tRNA-Trp [K14235]
* MCCPILRI181_00490: tRNA-Tyr [K14236]
* MCCPILRI181_00819: tRNA-Val [K14237]
* MCCPILRI181_00758: tRNA-Trp [K14238]

The pathway described above: Aminoacyl-tRNA biosynthesis - Mycoplasma capricolum subsp. capripneumoniae ILRI181
KEGG pathway mcar00970
Class: Genetic Information Processing > Translation
